CoA synthesis in Salmonella enterica subsp enterica serovar Enteritidis str CHS4
Subsystem of AGORA2 Salmonella enterica subsp enterica serovar Enteritidis str CHS4, a genome-scale metabolic model of Salmonella enterica subsp enterica serovar Enteritidis str CHS4, version 2.01. It holds 13 reactions and 12 genes.

- ATP + pantetheine <=> ADP + H+ + Pantetheine 4-phosphate in the cytosol. ATP:Pantothenate 4-Phosphotransferase (EC 2.7.1.33), encoded by 984213.3.1275_7.peg.
- ATP + H+ + Pantetheine 4-phosphate => Dephospho-CoA + Diphosphate in the cytosol. Phosphopantetheine Adenylyltransferase (Ec 2.7.7.3), encoded by 984213.3.3787_15.peg.
- ATP + Dephospho-CoA => ADP + CoA + H+ in the cytosol. Dephospho Coenzyme A Kinase (EC 2.7.1.24), encoded by 984213.3.2006_12.peg.
- 2-Dehydropantoate <=> 3-methyl-2-oxobutanoate + formaldehyde in the cytosol. 2 dehydropantoate formaldehyde lyase 3 methyl 2 oxobutanoate forming, encoded by SEEECHS4_RS32315.
- 3-methyl-2-oxobutanoate + H2O + 5,10-Methylenetetrahydrofolate => 2-Dehydropantoate + 5,6,7,8-Tetrahydrofolate in the cytosol. 3-methyl-2-oxobutanoate hydroxymethyltransferase (EC 2.1.2.11), encoded by 984213.3.2053.peg.
- 2-Dehydropantoate + H+ + NADPH => NADP+ + (R)-Pantoate in the cytosol. 2-dehydropantoate 2-reductase (EC 1.1.1.169), encoded by 984213.3.1105.peg or 984213.3.3132.peg.
- beta-alanine + ATP + (R)-Pantoate => AMP + H+ + (R)-Pantothenate + Diphosphate in the cytosol. pantothenate synthase (EC 6.3.2.1), encoded by 984213.3.2052.peg.
- ATP + (R)-Pantothenate => D-4-Phosphopantothenate + ADP + H+ in the cytosol. Pantothenate Kinase (EC 2.7.1.33), encoded by 984213.3.1275_7.peg.
- D-4-Phosphopantothenate + ATP + L-cysteine => N-((R)-4-Phosphopantothenoyl)-L-cysteine + AMP + H+ + Diphosphate in the cytosol. Phosphopantothenate-Cysteine Ligase (EC 6.3.2.-, 6.3.2.5), encoded by SEEECHS4_RS41810.
- N-((R)-4-Phosphopantothenoyl)-L-cysteine + H+ => CO2 + Pantetheine 4-phosphate in the cytosol. Phosphopantothenoylcysteine Decarboxylase (EC 4.1.1.36), encoded by 984213.3.3792.peg.
- D-4-Phosphopantothenate + CTP + L-cysteine => N-((R)-4-Phosphopantothenoyl)-L-cysteine + CMP + H+ + Diphosphate in the cytosol. (R)-4-Phosphopantothenate:L-Cysteine Ligase Ec:6.3.2.5, encoded by 984213.3.3792.peg.
- apoprotein + CoA => acyl carrier protein + H+ + adenosine 3,5-bismonophosphate(4-) in the cytosol. acyl-carrier protein synthase (EC 2.7.8.7), encoded by SEEECHS4_RS38795.
- acyl carrier protein + H2O => apoprotein + H+ + Pantetheine 4-phosphate in the cytosol. [acyl-carrier-protein] phosphodiesterase (EC 3.1.4.14), encoded by SEEECHS4_RS29390.